One subsystem of AGORA2 Acinetobacter baumannii OIFC110, a genome-scale metabolic model of Acinetobacter baumannii OIFC110, version 2.01: 4 reactions and 2 genes.

- 4-Hydroxymethylsalicylate + 2 H+ + NADH + O2 → 4-Hydroxymethylcatechol + CO2 + H2O + NAD+ in the cytosol. salicylate,NADH:oxygen oxidoreductase (EC 1.14.13.1), encoded by ACIN5110_RS14035. MetaNetX MNXR74932.
- 2 H+ + m-Cresotic acid + NADH + O2 → 4-Methylcatechol + CO2 + H2O + NAD+ in the cytosol. salicylate,NADH:oxygen oxidoreductase (EC 1.14.13.1), encoded by ACIN5110_RS14035. MetaNetX MNXR60327.
- Naphthyl-2-methyl-succinic acid + Succinyl-CoA ⇌ Naphthyl-2-methyl-succinyl-CoA + Succinate in the cytosol. Acetyl-CoA:acetoacetyl-CoA transferase, alpha subunit (EC 2.8.3.8) (EC 2.8.3.-), encoded by ACIN5110_RS07725 and unknown gene. MetaNetX MNXR74912.
- 3-Methylsalicylate + 2 H+ + NADH + O2 → 3-Methylcatechol + CO2 + H2O + NAD+ in the cytosol. salicylate,NADH:oxygen oxidoreductase (EC 1.14.13.1), encoded by ACIN5110_RS14035. MetaNetX MNXR60320.

Genes: ACIN5110_RS14035, ACIN5110_RS07725

Subsystem: Naphthalene degradation